One subsystem of The Consensus Genome-Scale Metabolic Model of Yeast (hongzhonglu/digital_cell_course), a genome-scale metabolic model of Saccharomyces cerevisiae S288C: 6 reactions and 2 genes.

1. arabinose reductase, EC 1.1.1.-, 1.1.1.21
   H+ + L-arabinose + NADPH → L-arabinitol + NADP(+)  (cytoplasm)
   Genes: GRE3
   KEGG R01759; MetaNetX MNXR107158

2. L-arabinitol:NAD+ 4-oxidoreductase (L-xylulose-forming), EC 1.1.1.12
   L-arabinitol + NAD → H+ + NADH + L-xylulose  (cytoplasm)
   KEGG R01903; MetaNetX MNXR137988
   Note: added after the Biolog update (PR #149); rhea:16381;D-arabinose_C Source | MetaNetX ID curated (PR #220)

3. Xylitol:NADP+ 4-oxidoreductase (L-xylulose-forming), EC 1.1.1.10
   H+ + NADPH + L-xylulose ⇌ NADP(+) + xylitol  (cytoplasm)
   KEGG R01904; MetaNetX MNXR105265
   Note: added after the Biolog update (PR #149); rhea:17025;D-arabinose_C Source

4. xylose reductase, EC 1.1.1.-, 1.1.1.21
   D-xylose + H+ + NADPH → NADP(+) + xylitol  (cytoplasm)
   Genes: GRE3
   KEGG R01431; MetaNetX MNXR105261

5. D-arabinitol:NAT 4-oxidoreductase, EC 1.1.1.11
   NAD + D-arabinitol → D-xylulose + H+ + NADH  (cytoplasm)
   KEGG R05604; MetaNetX MNXR95188
   Note: added after the Biolog update (PR #149); rhea:17921;D-arabinose_C Source

6. xylulokinase, EC 2.7.1.17
   ATP + D-xylulose → ADP + D-xylulose 5-phosphate + H+  (cytoplasm)
   Genes: XKS1
   KEGG R01639; MetaNetX MNXR105255

Subsystem: Pentose and glucuronate interconversions